Ubiquinone and other terpenoid-quinone biosynthesis in Alistipes sp cv1 ERR1022444
Subsystem of AGORA2 Alistipes sp cv1 ERR1022444, a genome-scale metabolic model of Alistipes sp cv1 ERR1022444, version 2.01. It holds 17 reactions and 3 genes.

1. Aminodeoxyfutalosine synthase (ADXFTSNT)
   3-[(1-Carboxyvinyl)oxy]benzoate + S-Adenosyl-L-methionine + H2O -> 6-Amino-6-deoxyfutalosine + Bicarbonate + L-methionine  (cytosol)
   Genes: Alistipes_sp_cv1_ERR1022444.RAST.CDS.5302

2. Chorismate pyruvate lyase (CHRPL), EC 4.1.3.40
   chorismate -> 4-hydroxybenzoate + Pyruvate  (cytosol)

3. Hydroxybenzoate octaprenyltransferase (HBZOPT), EC 2.5.1.39
   4-hydroxybenzoate + all-trans-Octaprenyl diphosphate -> 3-Octaprenyl-4-hydroxybenzoate + Diphosphate  (cytosol)

4. Octaprenyl-hydroxybenzoate decarboxylase (OPHBDC), EC 4.1.1.-
   3-Octaprenyl-4-hydroxybenzoate + H+ -> 2-Octaprenylphenol + CO2  (cytosol)

5. 2-Octaprenylphenol hydroxylase (anaerobic) (OPHHX3)
   2-Octaprenylphenol + 2 ATP + 3 H2O + NAD+ -> 2-Octaprenyl-6-hydroxyphenol + 2 ADP + 3 H+ + NADH + 2 phosphate  (cytosol)

6. 2-octaprenyl-6-hydroxyphenol methylase (OHPHM), EC 2.1.1.222, 2.1.1.64
   2-Octaprenyl-6-hydroxyphenol + S-Adenosyl-L-methionine -> 2-Octaprenyl-6-methoxyphenol + S-Adenosyl-L-homocysteine + H+  (cytosol)

7. 2-octaprenyl-6-methoxyphenol hydroxylase (anaerobic) (OMPHHX3), EC 1.14.13.-
   2-Octaprenyl-6-methoxyphenol + 2 ATP + 3 H2O + NAD+ -> 2-Octaprenyl-6-methoxy-1,4-benzoquinol + 2 ADP + 3 H+ + NADH + 2 phosphate  (cytosol)

8. 2-Octaprenyl-6-methoxy-benzoquinol methylase (OMBZLM), EC 2.1.1.201
   2-Octaprenyl-6-methoxy-1,4-benzoquinol + S-Adenosyl-L-methionine -> 2-Octaprenyl-3-methyl-6-methoxy- 1,4-benzoquinol + S-Adenosyl-L-homocysteine + H+  (cytosol)

9. 2-Octaprenyl-3-methyl-6-methoxy-1,4-benzoquinol hydroxylase (anaerobic) (OMMBLHX3), EC 1.14.13.-
   2-Octaprenyl-3-methyl-6-methoxy- 1,4-benzoquinol + 2 ATP + 3 H2O + NAD+ -> 2-Octaprenyl-3-methyl-5-hydroxy-6-methoxy-1,4-benzoquinol + 2 ADP + 3 H+ + NADH + 2 phosphate  (cytosol)

10. 3-Dimethylubiquinonol 3-methyltransferase (DMQMT), EC 2.1.1.64
   2-Octaprenyl-3-methyl-5-hydroxy-6-methoxy-1,4-benzoquinol + S-Adenosyl-L-methionine -> S-Adenosyl-L-homocysteine + H+ + Ubiquinol-8  (cytosol)

11. 2 succinyl 6 hydroxy 2 4 cyclohexadiene 1 carboxylate synthase (2S6HCC), EC 4.2.99.20, 2.2.1.9
   2-Oxoglutarate + H+ + Isochorismate <-> 2-Succinyl-6-hydroxy-2,4-cyclohexadiene-1-carboxylate + CO2 + Pyruvate  (cytosol)

12. O-succinylbenzoate-CoA synthase (SUCBZS), EC 4.2.1.-
   2-Succinyl-6-hydroxy-2,4-cyclohexadiene-1-carboxylate -> H2O + o-Succinylbenzoate  (cytosol)

13. o-succinylbenzoate-CoA ligase (SUCBZL), EC 6.2.1.26
   ATP + CoA + o-Succinylbenzoate -> AMP + Diphosphate + O-Succinylbenzoyl-CoA  (cytosol)

14. naphthoate synthase (NPHS), EC 4.1.3.36
   O-Succinylbenzoyl-CoA -> CoA + 1,4-Dihydroxy-2-naphthoate  (cytosol)

15. 1,4-dihydroxy-2-naphthoate octaprenyltransferase (DHNAOT4), EC 2.5.1.74
   1,4-Dihydroxy-2-naphthoate + H+ + all-trans-Octaprenyl diphosphate -> 2-Demethylmenaquinol 8 + CO2 + Diphosphate  (cytosol)
   Genes: Alistipes_sp_cv1_ERR1022444.RAST.CDS.6346

16. S-adenosylmethione:2-demthylmenaquinole methyltransferase (menaquinone 8) (AMMQLT8), EC 2.1.1.163
   2-Demethylmenaquinol 8 + S-Adenosyl-L-methionine -> S-Adenosyl-L-homocysteine + H+ + Menaquinol 8  (cytosol)
   Genes: Alistipes_sp_cv1_ERR1022444.RAST.CDS.4262

17. isochorismate synthase (ICHORS), EC 5.4.99.6
   chorismate <-> Isochorismate  (cytosol)

Genes: Alistipes_sp_cv1_ERR1022444.RAST.CDS.5302, Alistipes_sp_cv1_ERR1022444.RAST.CDS.4262, Alistipes_sp_cv1_ERR1022444.RAST.CDS.6346